Methionine and cysteine metabolism in Staphylococcus epidermidis VCU120
Subsystem of AGORA2 Staphylococcus epidermidis VCU120, a genome-scale metabolic model of Staphylococcus epidermidis VCU120, version 2.01. It holds 24 reactions and 34 genes.

1. Methyltransferase, EC 2.1.1.-
   5 Methyltetrahydropteroyltri L glutamate + S-Adenosyl-L-homocysteine + H+ <=> S-Adenosyl-L-methionine + Tetrahydropteroyltri L glutamate  (cytosol)
   Genes: SEVCU120_RS00060
   MetaNetX MNXR29256

2. S-adenosyl-L-methionine:S-adenosyl-L-methionine 3-amino-3-carboxypropyltransferase
   3 S-Adenosyl-L-methionine <=> 3 5-Methylthioadenosine + 4 H+ + Nicotianamine  (cytosol)
   Genes: SEVCU120_RS07920 or EQW00_RS11645 [WP_001829369.1] or cysK [WP_001832242.1]

3. Adenosylhomocysteinase, EC 3.3.1.1
   S-Adenosyl-L-homocysteine + H2O <=> Adenosine + L-homocysteine  (cytosol)
   Genes: WP_001830406.1
   MetaNetX MNXR578

4. Cystathionine Beta-Synthase, EC 4.2.1.22
   L-homocysteine + L-serine => L-cystathionine + H2O  (cytosol)
   Genes: 904337.3.2315_8.peg or 904337.3.803_5.peg
   Rhea 10115; KEGG R01290; MetaNetX MNXR97019

5. Cystathionine G-Lyase, EC 4.4.1.1
   L-cystathionine + H2O => 2-Oxobutanoate + L-cysteine + Ammonium  (cytosol)
   Genes: SEVCU120_RS00420
   Rhea 14008; KEGG R01001; MetaNetX MNXR97012

6. O-succinylhomoserine lyase (elimination), reversible, EC 4.2.99.9
   H2O + O-Succinyl-L-homoserine <=> 2-Oxobutanoate + H+ + Ammonium + Succinate  (cytosol)
   Genes: SEVCU120_RS00075 or WP_001831348.1 or EQW00_RS11640 [WP_001829386.1]
   MetaNetX MNXR84197

7. O-succinylhomoserine lyase reversible, EC 4.2.99.9
   L-cysteine + O-Succinyl-L-homoserine <=> L-cystathionine + H+ + Succinate  (cytosol)
   Genes: SEVCU120_RS00075 or EQW00_RS11640 [WP_001829386.1] or WP_001831348.1
   MetaNetX MNXR15065

8. Cysteine Desulfhydrase, EC 4.4.1.1
   L-cysteine + H2O => Hydrogen sulfide + Ammonium + Pyruvate  (cytosol)
   Genes: SEVCU120_RS00420 or (SEVCU120_RS00070 or metC [WP_002437219.1])
   MetaNetX MNXR82085

9. cysteine synthase, EC 2.5.1.47
   O-Acetyl-L-serine + Hydrogen sulfide => Acetate + L-cysteine + H+  (cytosol)
   Genes: 904337.3.2315_8.peg or 904337.3.803_5.peg
   MetaNetX MNXR30965

10. cysteine synthase (Thiosulfate), EC 2.5.1.47
   O-Acetyl-L-serine + Reduced thioredoxin + thiosulfate(2-) <=> Acetate + L-cysteine + H+ + Sulfite + Oxidized thioredoxin  (cytosol)
   Genes: SEVCU120_RS07920 or EQW00_RS11645 [WP_001829369.1] or cysK [WP_001832242.1]
   MetaNetX MNXR82091

11. O-Acetyl-L-homoserine succinate-lyase (adding cysteine), EC 2.5.1.48
   O-Acetyl-L-homoserine + L-cysteine => Acetate + L-cystathionine + H+  (cytosol)
   Genes: 904337.3.2391.peg
   MetaNetX MNXR79604

12. 3-Mercaptopyruvate:Cyanide Sulfurtransferase, EC 2.8.1.2
   3-mercaptopyruvate + Sulfite => Pyruvate + thiosulfate(2-)  (cytosol)
   Genes: SEVCU120_RS06360
   Rhea 21743; KEGG R03105

13. 3-sulfolactate bisulfite-lyase
   3-Sulfolactate <=> H+ + Pyruvate + Sulfite  (cytosol)
   Genes: EQW00_RS07195 [WP_002456519.1]

14. L-methionine-S-oxide reductase, reversible, EC 1.8.4.13, 1.8.4.14
   L-Methionine Sulfoxide + Reduced thioredoxin <=> H2O + L-methionine + Oxidized thioredoxin  (cytosol)
   Genes: SEVCU120_RS07110 or SEVCU120_RS10620
   MetaNetX MNXR83306

15. Methionine Adenosyltransferase, EC 2.5.1.6
   ATP + H2O + L-methionine => S-Adenosyl-L-methionine + phosphate + Diphosphate  (cytosol)
   Genes: SEVCU120_RS01140
   Rhea 21083; KEGG R00177; MetaNetX MNXR101407

16. 5 methyltetrahydropteroyltriglutamate homocysteine S methyltransferase, EC 2.1.1.14
   5 Methyltetrahydropteroyltri L glutamate + L-homocysteine => L-methionine + Tetrahydropteroyltri L glutamate  (cytosol)
   Genes: 904337.3.2394_18.peg
   MetaNetX MNXR7613

17. S-adenosylhomocysteine nucleosidase reversible, EC 3.2.2.9
   S-Adenosyl-L-homocysteine + H2O <=> Adenine + S-Ribosyl-L-homocysteine  (cytosol)
   Genes: SEVCU120_RS09840 and SEVCU120_RS09840
   MetaNetX MNXR579

18. S-ribosylhomocysteine cleavage enzyme, EC 4.4.1.21
   S-Ribosyl-L-homocysteine => 4,5-dihydroxy-2,3-pentanedione + L-homocysteine  (cytosol)
   Genes: EQW00_RS04040 [WP_001829929.1] or SEVCU120_RS02670
   MetaNetX MNXR4623

19. homoserine O-trans-acetylase, EC 2.3.1.31
   Acetyl-CoA + L-homoserine <=> O-Acetyl-L-homoserine + CoA  (cytosol)
   Genes: 904337.3.1325.peg
   MetaNetX MNXR3046

20. 3-Mercaptolactate:NAD+ Oxidoreductase, EC 1.1.1.27
   3-Mercaptolactate + NAD+ <=> H+ + 3-mercaptopyruvate + NADH  (cytosol)
   Genes: WP_002458662.1 or SEVCU120_RS11300 or EQW00_RS01975 [WP_001830650.1] or SEVCU120_RS11820
   MetaNetX MNXR69411

21. 3-Mercaptopyruvate Sulfurtransferase, EC 2.8.1.2
   hydrogen cyanide + 3-mercaptopyruvate => H+ + Pyruvate + thiocyanate  (cytosol)
   Genes: SEVCU120_RS06360
   KEGG R03106; MetaNetX MNXR101422

22. RE3009C
   Phosphoadenosine phosphosulfate + Reduced thioredoxin => 2 H+ + adenosine 3,5-bismonophosphate(4-) + Sulfite + Oxidized thioredoxin  (cytosol)
   Genes: SEVCU120_RS11460 and SEVCU120_RS11460
   MetaNetX MNXR83571

23. Serine acetyltransferase (EC 2.3.1.30)
   Acetyl-CoA + L-serine => O-Acetyl-L-serine + CoA  (cytosol)
   Genes: 904337.3.1515_1.peg or 904337.3.222_3.peg
   MetaNetX MNXR4808

24. L-Serine Ammonia-Lyase Ec:4.3.1.17
   L-serine => Ammonium + Pyruvate  (cytosol)
   Genes: WP_001832363.1 or (SEVCU120_RS11145 and SEVCU120_RS11150)
   MetaNetX MNXR84190